Path2Models BMID000000141579: Atrazine degradation
Organism: Pseudomonas entomophila (strain L48)
11 reactions and 16 genes.
The model assigns no subsystems; reactions are grouped by the KEGG pathway of their KEGG reaction, so a group may be only a fragment of its pathway. Arrows are two-way because the pipeline did not curate directions.

reaction | equation | compartment | EC | gene rule | PMID
MNXR5297_i: Urea amidohydrolase | 2 H(+) + urea + H2O ⇌ CO(2) + 2 NH4(+) | intracellular | 3.5.1.5 | PSEEN_RS09745 or PSEEN_RS09750 or ureC or MetaCyc_GJB8_1986_MONOMER or MetaCyc_GJB8_1987_MONOMER or MetaCyc_GJB8_1988_MONOMER | -
MNXR681_i: urea-1-carboxylate amidohydrolase | 3 H(+) + urea-1-carboxylate + H2O ⇌ 2 CO(2) + 2 NH4(+) | intracellular | 3.5.1.54 | PSEEN_RS18515 or MetaCyc_GJB8_3804_MONOMER or MetaCyc_GJB8_3803_MONOMER | -
MNXR60341_i: R06970 | H(+) + H2O + Cyromazine ⇌ NH4(+) + N-cyclopropylammeline | intracellular | 3.5.4.- | PSEEN_RS04415 or tadA | -
MNXR17040_i: R06971 | H(+) + H2O + N-cyclopropylammeline ⇌ NH4(+) + N-cyclopropylammelide | intracellular | 3.5.4.- | PSEEN_RS04415 or tadA | -
MNXR60342_i: R06972 | H(+) + H2O + N-cyclopropylammelide ⇌ cyanuric acid + cyclopropylamine | intracellular | 3.5.4.- | PSEEN_RS04415 or tadA | -
MNXR6545_i: N-Isopropylammelide isopropylaminohydrolase | H(+) + N-isopropylammelide + H2O ⇌ cyanuric acid + isopropylaminium | intracellular | 3.5.99.4 | MetaCyc_GJB8_3410_MONOMER | -
MNXR16203_i: Deisopropylhydroxyatrazine aminohydrolase | H(+) + H2O + 4-amino-6-(ethylamino)-1,3,5-triazin-2-ol ⇌ NH4(+) + N-ethylammelide | intracellular | 3.5.99.- | - | -
MNXR60338_i: 4-(ethylamino)-2-hydroxy-6-(isopropylamino)-1,3,5-triazine ethylaminohydrolase | H2O + 4-amino-6-chloro-1,3,5-triazin-2-ol ⇌ 2 H(+) + ammelide + Cl(-) | intracellular | 3.5.99.3 | PSEEN_RS03150 | -
MNXR16201_i: R05572 | H2O + deisopropylatrazine ⇌ H(+) + Cl(-) + 4-amino-6-(ethylamino)-1,3,5-triazin-2-ol | intracellular | 3.8.1.- | PSEEN_RS06895 or MetaCyc_GJB8_1394_MONOMER | -
MNXR899_i: Atrazine chlorohydrolase | H2O + atrazine ⇌ H(+) + 4-ethylamino-6-isopropylamino-1,3,5-triazin-2-ol + Cl(-) | intracellular | 3.8.1.8 | MetaCyc_GJB8_632_MONOMER | -
MNXR6544_i: 4-(Ethylamino)-2-hydroxy-6-(isopropylamino)-1,3,5-triazine ethylaminohydrolase | H(+) + 4-ethylamino-6-isopropylamino-1,3,5-triazin-2-ol + H2O ⇌ N-isopropylammelide + ethylamine | intracellular | 3.5.99.3 | PSEEN_RS03150 or MetaCyc_GJB8_632_MONOMER | -

Genes: PSEEN_RS09745, PSEEN_RS09750, ureC, MetaCyc_GJB8_1986_MONOMER, MetaCyc_GJB8_1987_MONOMER, MetaCyc_GJB8_1988_MONOMER, PSEEN_RS18515, MetaCyc_GJB8_3804_MONOMER, MetaCyc_GJB8_3803_MONOMER, PSEEN_RS04415, tadA, PSEEN_RS03150, MetaCyc_GJB8_632_MONOMER, PSEEN_RS06895, MetaCyc_GJB8_1394_MONOMER, MetaCyc_GJB8_3410_MONOMER